# Carbon fixation pathways in prokaryotes - Shigella sp. PIB
KEGG pathway shig00720
Organism: Shigella sp. PIB (Prokaryotes > Bacteria > Enterobacteria > Shigella)
The steps and any description are KEGG's general ones. This genome's genes are matched to them by orthology.
Only part of this genome's gene assignments is listed here.
Class: Metabolism > Energy metabolism

Carbon fixation is an important pathway for autotrophs living in various environments. Plants and cyanobacteria fix CO2 as organic compounds using solar energy mainly by the reductive pentose phosphate cycle (also called Calvin cycle, Calvin-Benson cycle, or Calvin-Benson-Bassham cycle). There are, at least, five additional carbon fixation pathways known to exist in autotrophic bacteria and archaea, which differ in reducing compounds, energy source, and oxygen sensitivity of enzymes. (i) The reductive citric acid cycle (Arnon-Buchanan cycle) is found in microaerophiles and anaerobes, such as green sulfur bacteria. In one complete turn of this cycle, four molecules of CO2 are fixed by the enzymes that are sensitive to oxygen, resulting in the production of one molecule of oxaloacetate, which is itself an intermediate of the cycle. (ii) The reductive acetyl-CoA pathway (Wood-Ljungdahl pathway) is found in strictly anaerobic bacteria and archaea (Proteobacteria, Planctomycetes, Spirochaetes, and Euryarchaeota), some of which are methane-forming. A bifunctional enzyme, carbon monoxide dehydrogenase/acetyl-CoA synthase, catalyzes the reactions from CO2 to CO and from CO2 to a methyl group, and then to generate acetyl-CoA. (iii) The 3-hydroxypropionate bicycle is found in some green non-sulphur bacteria of the family Chloroflexaceae. In one complete turn of this bicycle, three molecules of bicarbonate are converted into one molecule of pyruvate. In addition, this bicycle provides the secondary benefit of useful intermediates for biosynthesis: acetyl-CoA, glyoxylate, and succinyl-CoA. (iv) The hydroxypropionate-hydroxybutyrate cycle is found in aerobic Crenarchaeota, Acidianus, Metallosphaera, and Sulfolobales. Some of the intermediates and the carboxylation reactions are the same as in the 3-hydroxypropionate bicycle. One complete turn of this cycle generates two molecules of acetyl-CoA, one of which is reutilized in the the cycle and the other is removed for cell material biosynthesis. (v) The dicarboxylate-hydroxybutyrate cycle was named after its intermediates: succinate (a kind of dicarboxylate) and hydroxybutyrate. This cycle has been found only in Ignicoccus hospitals, a strictly anaerobic hyperthermophilic archaea. Recent genome study suggests that this cycle may exist in Desulfurococcales (to which Ignicoccus belongs) and Thermoproteales (a taxon close to the origin of archaea). The first half of the cycle, from acetyl-CoA to succinate-CoA, corresponds to the reductive citric acid cycle and the latter half of the cycle, from succinate-CoA to two molecules of acetyl-CoA, corresponds to the hydroxypropionate-hydroxybutyrate cycle.

## Phosphate acetyltransferase-acetate kinase pathway, acetyl-CoA => acetate (module M00579, complete in this genome)
(1) Acetyl-CoA <=> Acetyl phosphate. Acetyl-CoA + Orthophosphate <=> CoA + Acetyl phosphate (R00230, EC 2.3.1.8). Catalysed by phosphate acetyltransferase: pta (LXH19_07590).
(2) Acetyl phosphate <=> Acetate. ATP + Acetate <=> ADP + Acetyl phosphate (R00315, EC 2.7.2.1). Catalysed by acetate kinase: ackA (LXH19_07595).

## Reductive citrate cycle (Arnon-Buchanan cycle) (module M00173, partly present)
(1) Acetyl-CoA => Pyruvate. 2 Reduced ferredoxin + Acetyl-CoA + CO2 + 2 H+ <=> 2 Oxidized ferredoxin + Pyruvate + CoA (R01196, EC 1.2.7.1). Catalysed by pyruvate-ferredoxin/flavodoxin oxidoreductase: nifJ (LXH19_11960). Alternatively: Pyruvate + CoA + Oxidized flavodoxin <=> Acetyl-CoA + CO2 + Reduced flavodoxin (R10866, EC 1.2.8.1). Catalysed by pyruvate-ferredoxin/flavodoxin oxidoreductase: nifJ.
(2) Pyruvate => Phosphoenolpyruvate. Reaction R00199 or R00206.
(3) Phosphoenolpyruvate => Oxaloacetate. Orthophosphate + Oxaloacetate <=> H2O + Phosphoenolpyruvate + CO2 (R00345, EC 4.1.1.31). Catalysed by phosphoenolpyruvate carboxylase: ppc (LXH19_21075).
(4) Oxaloacetate => (S)-Malate. (S)-Malate + NAD+ <=> Oxaloacetate + NADH + H+ (R00342, EC 1.1.1.37). Catalysed by malate dehydrogenase: mdh (LXH19_02560).
(5) (S)-Malate <=> Fumarate. (S)-Malate <=> Fumarate + H2O (R01082, EC 4.2.1.2). Catalysed by fumarate hydratase D: fumD (LXH19_10595); fumarate hydratase, class II: fumC (LXH19_10925); fumarate hydratase E: fumE (LXH19_04190).
(6) Fumarate <=> Succinate. Quinone + Succinate <=> Hydroquinone + Fumarate (R02164, EC 1.3.5.1). Catalysed by succinate dehydrogenase flavoprotein subunit: sdhA (LXH19_15325); succinate dehydrogenase iron-sulfur subunit: sdhB (LXH19_15320); succinate dehydrogenase cytochrome b subunit: sdhC (LXH19_15335); succinate dehydrogenase membrane anchor subunit: sdhD (LXH19_15330); succinate dehydrogenase flavoprotein subunit: frdA (LXH19_20025); succinate dehydrogenase iron-sulfur subunit: frdB (LXH19_20030); succinate dehydrogenase subunit C: frdC (LXH19_20035); succinate dehydrogenase subunit D: frdD (LXH19_20040).
(7) Succinate => Succinyl-CoA. ATP + Succinate + CoA <=> ADP + Orthophosphate + Succinyl-CoA (R00405, EC 6.2.1.5). Catalysed by succinyl-CoA synthetase alpha subunit: sucD (LXH19_15300); succinyl-CoA synthetase beta subunit: sucC (LXH19_15305).
(8) Succinyl-CoA => 2-Oxoglutarate. Reaction R01197.
(9) 2-Oxoglutarate => Isocitrate. Isocitrate + NADP+ <=> 2-Oxoglutarate + CO2 + NADPH + H+ (R00267, EC 1.1.1.42). Catalysed by isocitrate dehydrogenase: icd (LXH19_13010).
(10) Isocitrate => cis-Aconitate. Isocitrate <=> cis-Aconitate + H2O (R01900, EC 4.2.1.3). Catalysed by aconitate hydratase 2 / 2-methylisocitrate dehydratase: acnB (LXH19_18190); aconitate hydratase A / 2-methylisocitrate dehydratase: acnA (LXH19_12315).
(11) cis-Aconitate => Citrate. Citrate <=> cis-Aconitate + H2O (R01325, EC 4.2.1.3). Catalysed by aconitate hydratase 2 / 2-methylisocitrate dehydratase: acnB; aconitate hydratase A / 2-methylisocitrate dehydratase: acnA.
(12) Citrate => (3S)-Citryl-CoA. Reaction R01322.
(13) (3S)-Citryl-CoA => Oxaloacetate + Acetyl-CoA. Reaction R00354.

## Further reactions
- Acetyl-CoA => Malonyl-CoA. ATP + Acetyl-CoA + HCO3- <=> ADP + Orthophosphate + Malonyl-CoA (R00742, EC 6.4.1.2). Catalysed by acetyl-CoA carboxylase, biotin carboxylase subunit: accC (LXH19_02470); acetyl-CoA carboxylase carboxyl transferase subunit beta: accD (LXH19_07495); acetyl-CoA carboxylase biotin carboxyl carrier protein: accB (LXH19_02475).
- (R)-Methylmalonyl-CoA <=> Succinyl-CoA (R00833, EC 5.4.99.2). Catalysed by methylmalonyl-CoA mutase: scpA (LXH19_04250).
- CO2 => Formate. CO2 + Hydrogen <=> Formate (R12754, EC 1.17.98.5). Catalysed by formate dehydrogenase (hydrogenase) / hydrogen-dependent carbon dioxide reductase: fdhF (LXH19_20420).
- 10-Formyltetrahydrofolate => 5,10-Methenyltetrahydrofolate. 5,10-Methenyltetrahydrofolate + H2O <=> 10-Formyltetrahydrofolate + H+ (R01655, EC 3.5.4.9). Catalysed by methylenetetrahydrofolate dehydrogenase (NADP+) / methenyltetrahydrofolate cyclohydrolase: folD (LXH19_16065).
- 5,10-Methenyltetrahydrofolate => 5,10-Methylenetetrahydrofolate. 5,10-Methylenetetrahydrofolate + NADP+ <=> 5,10-Methenyltetrahydrofolate + NADPH (R01220, EC 1.5.1.5). Catalysed by methylenetetrahydrofolate dehydrogenase (NADP+) / methenyltetrahydrofolate cyclohydrolase: folD.
- 5,10-Methylenetetrahydrofolate => 5-Methyltetrahydrofolate. 5-Methyltetrahydrofolate + NAD+ <=> 5,10-Methylenetetrahydrofolate + NADH + H+ (R07168, EC 1.5.1.54). Catalysed by methylenetetrahydrofolate reductase (NADH): metF (LXH19_21145).
- Acetate => Acetyl-CoA. ATP + Acetate + CoA <=> AMP + Diphosphate + Acetyl-CoA (R00235, EC 6.2.1.1). Catalysed by acetyl-CoA synthetase: acs (LXH19_20470).

## Modules complete in this genome
- Phosphate acetyltransferase-acetate kinase pathway, acetyl-CoA => acetate (M00579)
